filtered-Reactions.tbl (DriesClose/Validation-PaRMMoSaHN): androstenedione degradation II (anaerobic)
Organism: an organism or community that the file does not name
19 reactions and 1 gene.

1. Succinyl-CoA:acetyl-CoA C-acyltransferase (rxn00598_c0), EC 2.3.1.9, 2.3.1.16
   CoA + 3-Oxoadipyl-CoA → Acetyl-CoA + Succinyl-CoA  (cytosol)
   Genes: KDHFCO_04870

2. acetyl-CoA:propanoyl-CoA 2-C-acetyltransferase (rxn00676_c0), EC 2.3.1.9, 2.3.1.16
   Acetyl-CoA + Propionyl-CoA ⇌ CoA + 2-Methylacetoacetyl-CoA  (cytosol)
   Genes: KDHFCO_04870

3. butanoyl-CoA:acetyl-CoA C-butanoyltransferase (rxn00874_c0), EC 2.3.1.9, 2.3.1.16
   Acetyl-CoA + Butyryl-CoA ⇌ CoA + 3-Oxohexanoyl-CoA  (cytosol)
   Genes: KDHFCO_04870

4. Octanoyl-CoA:acetyl-CoA C-acyltransferase (rxn02680_c0), EC 2.3.1.9, 2.3.1.16
   Acetyl-CoA + Octanoyl-CoA ⇌ CoA + 3-Oxodecanoyl-CoA  (cytosol)
   Genes: KDHFCO_04870

5. myristoyl-CoA:acetylCoA C-myristoyltransferase (rxn02804_c0), EC 2.3.1.9, 2.3.1.16
   Acetyl-CoA + Myristoyl-CoA ⇌ CoA + 3-Oxopalmitoyl-CoA  (cytosol)
   Genes: KDHFCO_04870

6. Decanoyl-CoA:acetyl-CoA C-acyltransferase (rxn03243_c0), EC 2.3.1.9, 2.3.1.16
   Acetyl-CoA + Decanoyl-CoA ⇌ CoA + 3-Oxododecanoyl-CoA  (cytosol)
   Genes: KDHFCO_04870

7. Hexanoyl-CoA:acetyl-CoA C-acyltransferase (rxn03248_c0), EC 2.3.1.9, 2.3.1.16
   Acetyl-CoA + Hexanoyl-CoA ⇌ CoA + 3-Oxooctanoyl-CoA  (cytosol)
   Genes: KDHFCO_04870

8. rxn03796 (rxn03796_c0), EC 2.3.1.9, 2.3.1.16
   CoA + Benzoyl acetyl-CoA ⇌ H+ + Acetyl-CoA + Benzoyl-CoA  (cytosol)
   Genes: KDHFCO_04870

9. Acyl-CoA:acetyl-CoA C-acyltransferase (rxn05831_c0), EC 2.3.1.9, 2.3.1.16
   Acetyl-CoA + Acyl-CoA ⇌ CoA + 3-Oxoacyl-CoA  (cytosol)
   Genes: KDHFCO_04870

10. Lauroyl-CoA:acetyl-CoA C-acyltransferase (rxn06510_c0), EC 2.3.1.9, 2.3.1.16
   Acetyl-CoA + Lauroyl-CoA ⇌ CoA + 3-Oxotetradecanoyl-CoA  (cytosol)
   Genes: KDHFCO_04870

11. rxn07681 (rxn07681_c0), EC 2.3.1.9, 2.3.1.16
   Acetyl-CoA + OPC6-CoA ⇌ CoA + 3-Oxo-OPC8-CoA  (cytosol)
   Genes: KDHFCO_04870

12. rxn07685 (rxn07685_c0), EC 2.3.1.9, 2.3.1.16
   Acetyl-CoA + OPC4-CoA ⇌ CoA + 3-Oxo-OPC6-CoA  (cytosol)
   Genes: KDHFCO_04870

13. rxn07689 (rxn07689_c0), EC 2.3.1.9, 2.3.1.16
   Acetyl-CoA + (+)-7-Isojasmonic acid CoA ⇌ CoA + 3-Oxo-OPC4-CoA  (cytosol)
   Genes: KDHFCO_04870

14. rxn07727 (rxn07727_c0), EC 2.3.1.9, 2.3.1.16
   Acetyl-CoA + (4Z,7Z,10Z,13Z,16Z,19Z)-Docosahexaenoyl-CoA ⇌ CoA + (6Z,9Z,12Z,15Z,18Z,21Z)-3-Oxotetracosahexa-6,9,12,15,18,21-enoyl-CoA  (cytosol)
   Genes: KDHFCO_04870

15. rxn07743 (rxn07743_c0), EC 2.3.1.9, 2.3.1.16
   Acetyl-CoA + (4Z,7Z,10Z,13Z,16Z)-Docosapentaenoyl-CoA ⇌ CoA + (6Z,9Z,12Z,15Z,18Z)-3-Oxotetracosapenta-6,9,12,15,18-enoyl-CoA  (cytosol)
   Genes: KDHFCO_04870

16. 7-methyl-3-oxo-6-octenoyl-CoA:acetyl-CoA C-acyltransferase (rxn07880_c0), EC 2.3.1.9, 2.3.1.16
   CoA + 7-Methyl-3-oxo-6-octenoyl-CoA ⇌ Acetyl-CoA + 5-Methylhex-4-enoyl-CoA  (cytosol)
   Genes: KDHFCO_04870

17. 3-methylcrotonyl-CoA:acetyl-CoA C-acyltransferase (rxn07884_c0), EC 2.3.1.9, 2.3.1.16
   CoA + 5-Methyl-3-oxo-4-hexenoyl-CoA ⇌ H+ + Acetyl-CoA + Dimethylacryloyl-CoA  (cytosol)
   Genes: KDHFCO_04870

18. acetyl-CoA C-acyltransferase, putative / 3-ketoacyl-CoA thiolase, putative (rxn03288_c0), EC 2.3.1.9, 2.3.1.16
   CoA + 3alpha,7alpha-Dihydroxy-5beta-24-oxocholestanoyl-CoA → Propionyl-CoA + Chenodeoxyglycocholoyl-CoA  (cytosol)
   Genes: KDHFCO_04870

19. 3-ketoacyl-CoA thiolase (rxn08767_c0), EC 2.3.1.9, 2.3.1.16
   CoA + 3-Oxostearoyl-CoA → H+ + Acetyl-CoA + Palmitoyl-CoA  (cytosol)
   Genes: KDHFCO_04870